One subsystem of FNEF8-bin_6_1_model_KBase_model (celawson87/reverseEcology), a genome-scale metabolic model of an organism or community that the file does not name: 4 reactions and 4 genes.
The model file names no subsystems; reactions are grouped by the subsystem or pathway that their identifiers have in BiGG, VMH, KEGG or MetaCyc, so a group may be only a fragment of its pathway.

1. 4 glutathionyl cyclophosphamide hydrolase, EC 2.5.1.18
   GSH + Aldophosphamide <-> H2O + 4-Glutathionyl cyclophosphamide  (cytosol_0)
   Genes: FNEF8-bin_6.genome.CDS.2582

2. 4-hydroxy-5-phenyltetrahydro-1,3-oxazin-2-one:NAD+ oxidoreductase, EC 1.1.1.1
   NAD + 4-Hydroxy-5-phenyltetrahydro-1,3-oxazin-2-one <-> NADH + H+ + 5-Phenyl-1,3-oxazinane-2,4-dione  (cytosol_0)
   Genes: FNEF8-bin_6.genome.CDS.3268 or FNEF8-bin_6.genome.CDS.3814 or FNEF8-bin_6.genome.CDS.3273

3. alcophosphamide:NAD+ oxidoreductase, EC 1.1.1.1
   NADH + H+ + Aldophosphamide <-> NAD + Alcophosphamide  (cytosol_0)
   Genes: FNEF8-bin_6.genome.CDS.3268 or FNEF8-bin_6.genome.CDS.3273 or FNEF8-bin_6.genome.CDS.3814

4. 2-phenyl-1,3-propanediol monocarbamate:NAD+ oxidoreductase, EC 1.1.1.1
   NAD + 2-Phenyl-1,3-propanediol monocarbamate <-> NADH + H+ + 3-Carbamoyl-2-phenylpropionaldehyde  (cytosol_0)
   Genes: FNEF8-bin_6.genome.CDS.3268 or FNEF8-bin_6.genome.CDS.3814 or FNEF8-bin_6.genome.CDS.3273

Genes: FNEF8-bin_6.genome.CDS.2582, FNEF8-bin_6.genome.CDS.3268, FNEF8-bin_6.genome.CDS.3814, FNEF8-bin_6.genome.CDS.3273

Subsystem: Drug metabolism - cytochrome P450